Cardiolipin Biosynthesis CL(12:0/15:0/15:0/18:0) (SMP0190300, PW191992)

Organism: Homo sapiens
Category: Metabolite Pathway / Metabolic

Summary
Cardiolipin (CL) is an important component of the inner mitochondrial membrane where it constitutes about 20% of the total lipid composition. It is essential for the optimal function of numerous enzymes that are involved in mitochondrial energy metabolism (Wikipedia). Cardiolipin biosynthesis occurs mainly in the mitochondria, but there also exists an alternative synthesis route for CDP-diacylglycerol that takes place in the endoplasmic reticulum. This second route may supplement this pathway. All membrane-localized enzymes are coloured dark green in the image. First, dihydroxyacetone phosphate (or glycerone phosphate) from glycolysis is used by the cytosolic enzyme glycerol-3-phosphate dehydrogenase [NAD(+)] to synthesize sn-glycerol 3-phosphate. Second, the mitochondrial outer membrane enzyme glycerol-3-phosphate acyltransferase esterifies an acyl-group to the sn-1 position of sn-glycerol 3-phosphate to form 1-acyl-sn-glycerol 3-phosphate (lysophosphatidic acid or LPA). Third, the enzyme 1-acyl-sn-glycerol-3-phosphate acyltransferase converts LPA into phosphatidic acid (PA or 1,2-diacyl-sn-glycerol 3-phosphate) by esterifying an acyl-group to the sn-2 position of the glycerol backbone. PA is then transferred to the inner mitochondrial membrane to continue cardiolipin synthesis. Fourth, magnesium-dependent phosphatidate cytidylyltransferase catalyzes the conversion of PA into CDP-diacylglycerol. Fifth, CDP-diacylglycerol--glycerol-3-phosphate 3-phosphatidyltransferase synthesizes phosphatidylglycerophosphate (PGP). Sixth, phosphatidylglycerophosphatase and protein-tyrosine phosphatase dephosphorylates PGP to form phosphatidylglycerol (PG). Last, cardiolipin synthase catalyzes the synthesis of cardiolipin by transferring a phosphatidyl group from a second CDP-diacylglycerol to PG. It requires a divalent metal cation cofactor.

Proteins
Glycerol-3-phosphate dehydrogenase [NAD(+)], cytoplasmic (GPD1, P21695); 1-Acyl-sn-glycerol-3-phosphate acyltransferase epsilon (AGPAT5, Q9NUQ2); Phosphatidate cytidylyltransferase 2 (CDS2, O95674); CDP-diacylglycerol--glycerol-3-phosphate 3-phosphatidyltransferase, mitochondrial (PGS1, Q32NB8); Phosphatidylglycerophosphatase and protein-tyrosine phosphatase 1 (PTPMT1, Q8WUK0); Cardiolipin synthase (CRLS1, Q9UJA2); Glycerol-3-phosphate acyltransferase

Genes in the diagram
GPAM

Metabolites
CDP-DG(12:0/15:0); CDP-DG(15:0/18:0); CL(12:0/15:0/15:0/18:0); Coenzyme A; Cytidine monophosphate; Cytidine triphosphate; Dihydroxyacetone phosphate; Glycerol 3-phosphate; Hydrogen Ion; Lauroyl-CoA; LysoPA(12:0/0:0); NAD; NADH; PA(12:0/15:0); Pentadecanoyl-CoA; PG(16:0/16:0); PGP(12:0/15:0); Phosphate; Pyrophosphate; Water

Reactions among these elements
1. Dihydroxyacetone phosphate + NADH => Glycerol 3-phosphate + NAD; catalyst: Glycerol-3-phosphate dehydrogenase [NAD(+)], cytoplasmic (GPD1)
2. Lauroyl-CoA + Glycerol 3-phosphate => Coenzyme A + LysoPA(12:0/0:0); catalyst: Glycerol-3-phosphate acyltransferase (GPAM), glycerol-3-phosphate acyltransferase

References
PMID 16678169, PMID 21173190, PMID 22409430, PMID 16460752, PMID 24549054, PMID 7772607, PMID 14702039, PMID 17974005